158879.11 (emmamglass/PATHGENN): Tryptophan metabolism
Organism: Staphylococcus aureus subsp. aureus N315
11 reactions and 14 genes.
The model file names no subsystems; reactions are grouped by the subsystem or pathway that their identifiers have in BiGG, VMH, KEGG or MetaCyc, so a group may be only a fragment of its pathway.
The model names genes by KEGG entries, such as vei:Veis_0353. These are probably homologs, not this organism's own genes.

reaction | equation | compartment | EC | gene rule | PMID
rxn38702_c: Indole Acetamide Hydrolase | Indole-3-acetamide + H2O -> Indoleacetate + NH3 | cytosol | 3.5.1.4 | vei:Veis_0353 or lagg:B0E33_10030 or sau:SA2461 | -
rxn31901_c: Indole-3-acetaldehyde:NAD+ oxidoreductase | H2O + NAD + Indoleacetaldehyde <-> NADH + 2 H+ + Indoleacetate | cytosol | 1.2.1.3 | sau:SA1736 or sau:SA0162 or sau:SA1924 | -
rxn02743_c: 2-Aminomuconate Aminohydrolase | o-Aminomuconate + H2O -> 4-Oxalocrotonate + NH3 | cytosol | 3.5.99.5 | mmai:sS8_3505 | -
rxn11962_c: Hydorogen-peroxide:hydrogen-peroxide oxidoreductase | 2 3-Hydroxyanthranilate + 4 O2 -> 2 O2- + Cinnavalininate + 2 H2O2 + 2 H+ | cytosol | 1.11.1.21, 1.11.1.6 | rsa:RSal33209_0845 or sau:SA1170 | -
rxn34212_c: Arylformamidase | N-Formylkynurenine + H2O <-> L-Kynurenine + Formate + H+ | cytosol | 3.5.1.9 | smu:SMU_1172c or sply:Q5A_016075 | -
rxn03362_c: Aryl-formylamine amidohydrolase | 5-Hydroxy-N-formylkynurenine + H2O <-> 5-Hydroxykynurenine + Formate + H+ | cytosol | 3.5.1.9 | smu:SMU_1172c or sply:Q5A_016075 | -
rxn00729_c: N-Formylanthranilate amidohydrolase | Formylanthranilate + H2O <-> Formate + H+ + Anthranilate | cytosol | 3.5.1.9 | smu:SMU_1172c or sply:Q5A_016075 | -
rxn33618_c: 2-Oxoadipate Dehydrogenase Complex | NAD + CoA + 2-Oxoadipate <-> NADH + CO2 + Glutaryl-CoA | cytosol | 1.2.4.2, 1.8.1.4, 2.3.1.61 | sau:SA1245 | -
rxn18925_c: Indolepyruvate Decarboxylase | Indolepyruvate + H+ <-> Indoleacetaldehyde + CO2 | cytosol | 4.1.1.43, 4.1.1.74 | schr:DWB92_02035 | -
rxn33432_c: 5-Hydroxyindoleacetaldehyde:NAD+ oxidoreductase | 5-Hydroxyindoleacetaldehyde + H2O + NAD <-> 5-Hydroxyindoleacetate + NADH + 2 H+ | cytosol | 1.2.1.3 | sau:SA1736 or sau:SA0162 or sau:SA1924 | -
rxn02084_c: Acetyl-CoA:aralkylamine N-acetyltransferase | Serotonin + Acetyl-CoA -> N-Acetylserotonin + CoA + H+ | cytosol | 2.3.1.87 | pste:PSTEL_08850 | -